One subsystem of Path2Models BMID000000140395, a genome-scale metabolic model of Xylanimonas cellulosilytica (strain DSM 15894 / CECT 5975 / LMG 20990 / XIL07): 29 reactions and 34 genes.
The model assigns no subsystems; reactions are grouped by the KEGG pathway of their KEGG reaction, so a group may be only a fragment of its pathway. Arrows are two-way because the pipeline did not curate directions.

- H2O + D-glyceraldehyde 3-phosphate + L-tryptophan zwitterion <=> L-serine + (1S,2R)-1-C-(indol-3-yl)glycerol 3-phosphate(2-) in the intracellular. L-serine hydro-lyase [adding 1-C-(indol-3-yl)glycerol 3-phosphate; L-tryptophan and glyceraldehyde-3-phosphate-forming] (EC 4.2.1.20), encoded by Xcel_1500 or Xcel_1501 or MetaCyc_GHA2_1530_MONOMER or MetaCyc_GHA2_1531_MONOMER. KEGG R02722.
- indole + D-glyceraldehyde 3-phosphate <=> (1S,2R)-1-C-(indol-3-yl)glycerol 3-phosphate(2-) in the intracellular. (1S,2R)-1-C-(indol-3-yl)glycerol 3-phosphate D-glyceraldehyde-3-phosphate-lyase (EC 4.1.2.8, 4.2.1.20), encoded by Xcel_1501 or MetaCyc_GHA2_1530_MONOMER or MetaCyc_GHA2_1531_MONOMER. KEGG R02340.
- H(+) + 1-(2-carboxylatophenylamino)-1-deoxy-D-ribulose 5-phosphate(3-) <=> CO(2) + H2O + (1S,2R)-1-C-(indol-3-yl)glycerol 3-phosphate(2-) in the intracellular. 1-(2-Carboxyphenylamino)-1-deoxy-D-ribulose-5-phosphate carboxy-lyase(cyclizing) (EC 4.1.1.48), encoded by Xcel_1499 or MetaCyc_GHA2_1529_MONOMER. KEGG R03508.
- H(+) + prephenate <=> CO(2) + H2O + keto-phenylpyruvate in the intracellular. prephenate hydro-lyase (decarboxylating; phenylpyruvate-forming) (EC 1.3.1.12, 4.2.1.51, 4.2.1.91), encoded by Xcel_0967 or MetaCyc_GHA2_985_MONOMER. KEGG R01373.
- H(+) + L-arogenate(1-) <=> CO(2) + H2O + L-phenylalanine in the intracellular. L-arogenate hydro-lyase (decarboxylating; L-phenylalanine-forming) (EC 4.2.1.51, 4.2.1.91), encoded by Xcel_0967. KEGG R00691.
- prephenate + NAD(+) <=> NADH(2-) + CO(2) + 3-(4-hydroxyphenyl)pyruvate in the intracellular. Prephenate:NAD+ oxidoreductase(decarboxylating) (EC 1.3.1.12, 1.3.1.43, 1.3.1.52), encoded by Xcel_0968 or MetaCyc_GHA2_986_MONOMER. KEGG R01728.
- 2-oxoglutarate + L-tyrosine zwitterion <=> 3-(4-hydroxyphenyl)pyruvate + L-glutamate in the intracellular. L-tyrosine:2-oxoglutarate aminotransferase (EC 2.6.1.1, 2.6.1.5, 2.6.1.57, 2.6.1.9), encoded by Xcel_1307 or Xcel_3224. KEGG R00734.
- CO(2) + 3-(4-hydroxyphenyl)pyruvate + NADPH <=> NADP(+) + prephenate in the intracellular. Prephenate:NADP+ oxidoreductase(decarboxylating) (EC 1.3.1.13, 1.3.1.43), encoded by Xcel_0968 or MetaCyc_GHA2_986_MONOMER. KEGG R01730.
- H(+) + NADPH + 3-Dehydroshikimate <=> NADP(+) + shikimate in the intracellular. Shikimate:NADP+ 3-oxidoreductase (EC 1.1.1.25, 1.1.1.282), encoded by Xcel_1693 or MetaCyc_GHA2_1724_MONOMER. KEGG R02413.
- 3-Dehydroshikimate + pyrroloquinoline quinol(3-) <=> pyrroloquinoline quinone + shikimate in the intracellular. Shikimate:pyrroloquinoline-quinone 3-oxidoreductase (EC 1.1.5.8, 1.1.99.25), encoded by Xcel_1693. KEGG R02415.
- H(+) + NADH(2-) + 3-Dehydroshikimate <=> shikimate + NAD(+) in the intracellular. shikimate:NAD+ 3-oxidoreductase (EC 1.1.1.-, 1.1.1.25, 1.1.1.282), encoded by Xcel_1693. KEGG R06847.
- H2O + NAD(+) + L-phenylalanine <=> H(+) + NADH(2-) + NH4(+) + keto-phenylpyruvate in the intracellular. L-phenylalanine:NAD+ oxidoreductase (deaminating) (EC 1.4.1.20, 1.4.1.9), encoded by Xcel_1307 or Xcel_3224. KEGG R00688.
- H(+) + anthranilate + H2O + pyruvate <=> NH4(+) + chorismate(2-) in the intracellular. chorismate pyruvate-lyase (amino-accepting; anthranilate-forming) (EC 4.1.3.27), encoded by Xcel_1496. KEGG R00985.
- chorismate(2-) + phosphate <=> 5-O-(1-carboxylatovinyl)-3-phosphonatoshikimate in the intracellular. 5-O-(1-Carboxyvinyl)-3-phosphoshikimate phosphate-lyase (chorismate-forming) (EC 4.2.3.5), encoded by Xcel_1694 or MetaCyc_GHA2_1725_MONOMER. KEGG R01714.
- 3-phosphoshikimate + phosphoenolpyruvate <=> 5-O-(1-carboxylatovinyl)-3-phosphonatoshikimate + phosphate in the intracellular. Phosphoenolpyruvate:3-phosphoshikimate 5-O-(1-carboxyvinyl)-transferase (EC 2.5.1.19), encoded by Xcel_2494 or MetaCyc_GHA2_2544_MONOMER. KEGG R03460.
- H(+) + anthranilate + pyruvate + L-glutamate <=> chorismate(2-) + L-glutamine zwitterion in the intracellular. Chorismate pyruvate-lyase (amino-accepting) (EC 4.1.3.27), encoded by Xcel_1496 or MetaCyc_GHA2_19_MONOMER or MetaCyc_GHA2_1526_MONOMER. KEGG R00986.
- chorismate(2-) <=> prephenate in the intracellular. Chorismate pyruvatemutase (EC 5.4.99.5), encoded by Xcel_1123 or MetaCyc_GHA2_1149_MONOMER. KEGG R01715.
- H2O + dioxygen + L-phenylalanine <=> NH4(+) + keto-phenylpyruvate + hydrogen peroxide in the intracellular. L-Phenylalanine:oxygen oxidoreductase (deaminating) (EC 1.4.3.2), encoded by Xcel_1307 or Xcel_3224. KEGG R00689.
- H(+) + H2O + dioxygen + L-tyrosine zwitterion <=> H(+) + NH4(+) + 3-(4-hydroxyphenyl)pyruvate + hydrogen peroxide in the intracellular. L-Tyrosine:oxygen oxidoreductase (deaminating) (EC 1.4.3.2), encoded by Xcel_1307 or Xcel_3224. KEGG R00729.
- pyruvate + L-tyrosine zwitterion <=> 3-(4-hydroxyphenyl)pyruvate + L-alanine zwitterion in the intracellular. L-tyrosine:pyruvate aminotransferase (EC 2.6.1.58), encoded by Xcel_1307 or Xcel_3224. KEGG R09254.
- pyruvate + L-phenylalanine <=> keto-phenylpyruvate + L-alanine zwitterion in the intracellular. L-phenylalanine:pyruvate aminotransferase (EC 2.6.1.58), encoded by Xcel_1307 or Xcel_3224. KEGG R00692.
- 2-oxoglutarate + L-phenylalanine <=> keto-phenylpyruvate + L-glutamate in the intracellular. L-Phenylalanine:2-oxoglutarate aminotransferase (EC 2.6.1.1, 2.6.1.24, 2.6.1.42, 2.6.1.5, 2.6.1.57, 2.6.1.58, 2.6.1.60, 2.6.1.7, 2.6.1.9), encoded by Xcel_1307 or Xcel_3224. KEGG R00694.
- H(+) + 3-phosphoshikimate + ADP <=> ATP + shikimate in the intracellular. ATP:shikimate 3-phosphotransferase (EC 2.7.1.71), encoded by MetaCyc_GHA2_1726_MONOMER. KEGG R02412.
- H2O + L-tryptophan zwitterion <=> indole + L-serine in the intracellular. L-serine hydro-lyase (adding indole; L-tryptophan-forming) (EC 4.2.1.122, 4.2.1.20), encoded by Xcel_1500 or Xcel_1501 or MetaCyc_GHA2_1530_MONOMER or MetaCyc_GHA2_1531_MONOMER. KEGG R00674.
- H2O + D-erythrose 4-phosphate(2-) + phosphoenolpyruvate <=> 7-phospho-2-dehydro-3-deoxy-D-arabino-heptonate + phosphate in the intracellular. Phosphoenolpyruvate:D-erythrose-4-phosphate C-(1-carboxyvinyl)transferase (phosphate hydrolysing, 2-carboxy-2-oxoethyl-forming) (EC 2.5.1.54, 4.1.2.15), encoded by Xcel_1998 or Xcel_3062 or MetaCyc_GHA2_2035_MONOMER or MetaCyc_GHA2_3117_MONOMER. KEGG R01826.
- (-)-3-dehydroquinate + phosphate <=> 7-phospho-2-dehydro-3-deoxy-D-arabino-heptonate in the intracellular. 2-Dehydro-3-deoxy-D-arabino-heptonate 7-phosphate phosphate-lyase (cyclyzing) (EC 4.2.3.4, 4.6.1.3), encoded by Xcel_1695 or MetaCyc_GHA2_1726_MONOMER. KEGG R03083.
- anthranilate + 5-phosphoribosyl diphosphate <=> diphosphate(3-) + N-(5-phosphonato-beta-D-ribosyl)anthranilate in the intracellular. N-(5-Phospho-D-ribosyl)anthranilate:pyrophosphate phosphoribosyl-transferase (EC 2.4.2.18), encoded by Xcel_2006 or MetaCyc_GHA2_2043_MONOMER. KEGG R01073.
- N-(5-phosphonato-beta-D-ribosyl)anthranilate <=> 1-(2-carboxylatophenylamino)-1-deoxy-D-ribulose 5-phosphate(3-) in the intracellular. N-(5-Phospho-beta-D-ribosyl)anthranilate ketol-isomerase (EC 5.3.1.24), encoded by Xcel_1311 or MetaCyc_GHA2_1529_MONOMER. KEGG R03509.
- H2O + 3-Dehydroshikimate <=> (-)-3-dehydroquinate in the intracellular. 3-Dehydroquinate hydro-lyase (EC 4.2.1.10), encoded by Xcel_1702 or MetaCyc_GHA2_1733_MONOMER. KEGG R03084.

Genes: Xcel_1500, Xcel_1501, MetaCyc_GHA2_1530_MONOMER, MetaCyc_GHA2_1531_MONOMER, Xcel_1307, Xcel_3224, Xcel_1998, Xcel_3062, MetaCyc_GHA2_2035_MONOMER, MetaCyc_GHA2_3117_MONOMER, Xcel_1694, MetaCyc_GHA2_1725_MONOMER, Xcel_1499, MetaCyc_GHA2_1529_MONOMER, Xcel_1311, Xcel_2006, MetaCyc_GHA2_2043_MONOMER, Xcel_1496, MetaCyc_GHA2_19_MONOMER, MetaCyc_GHA2_1526_MONOMER, Xcel_1123, MetaCyc_GHA2_1149_MONOMER, Xcel_0967, MetaCyc_GHA2_985_MONOMER, Xcel_0968, MetaCyc_GHA2_986_MONOMER, Xcel_2494, MetaCyc_GHA2_2544_MONOMER, Xcel_1693, MetaCyc_GHA2_1724_MONOMER, Xcel_1702, MetaCyc_GHA2_1733_MONOMER, Xcel_1695, MetaCyc_GHA2_1726_MONOMER

Subsystem: Phenylalanine, tyrosine and tryptophan biosynthesis